v4.1.2 (Halion1/dFBA-Y.lipo): Riboflavin metabolism
Organism: Yarrowia lipolytica
12 reactions and 9 genes.

1. 3,4-dihydroxy-2-butanone-4-phosphate synthase, EC 4.1.99.12
   D-ribulose 5-phosphate => 2-hydroxy-3-oxobutyl phosphate + formate + H+  (cytoplasm)
   Genes: YALI0B08965g
   Evidence: PMID 12595523
   Note: Reaction included due to orthology and bidirectional BLAST with S. cerevisiae gene, added by getModelFromHomology

2. riboflavin synthase, EC 2.5.1.78
   2-hydroxy-3-oxobutyl phosphate + 5-amino-6-(D-ribitylamino)uracil => 6,7-dimethyl-8-(1-D-ribityl)lumazine + 2 H2O + phosphate  (cytoplasm)
   Genes: YALI0A12045g
   Note: Reaction included due to orthology with S. cerevisiae gene, added by getModelFromHomology

3. riboflavin synthase, EC 2.5.1.9
   2 6,7-dimethyl-8-(1-D-ribityl)lumazine => 5-amino-6-(D-ribitylamino)uracil + riboflavin  (cytoplasm)
   Genes: YALI0C01111g
   Note: Reaction included due to orthology and bidirectional BLAST with S. cerevisiae gene, added by getModelFromHomology

4. riboflavin kinase, EC 2.7.1.26
   ATP + riboflavin => ADP + FMN + H+  (cytoplasm)
   Genes: YALI0B01826g
   Note: Reaction included due to orthology with S. cerevisiae gene, added by getModelFromHomology

5. FMN adenylyltransferase, EC 2.7.7.2
   ATP + FMN + H+ => diphosphate + FAD  (cytoplasm)
   Genes: YALI0D25564g
   Note: Reaction included due to orthology with S. cerevisiae gene, added by getModelFromHomology

6. acid phosphatase (secreted), EC 3.1.3.2
   H2O + FMN => phosphate + riboflavin  (extracellular)
   Genes: YALI0C06930g
   Evidence: PMID 13405892
   Note: Reaction curated in iYali4.0

7. GTP cyclohydrolase II, EC 3.5.4.25
   GTP + 3 H2O => 2,5-diamino-4-hydroxy-6-(5-phosphoribosylamino)pyrimidine + diphosphate + formate + 2 H+  (cytoplasm)
   Genes: YALI0E02288g
   Note: Reaction included due to orthology and bidirectional BLAST with S. cerevisiae gene, added by getModelFromHomology

8. 2,5-diamino-6-ribosylamino-4(3H)-pyrimidinone 5'-phosphate reductase (NADPH), EC 1.1.1.302
   2,5-diamino-4-hydroxy-6-(5-phosphoribosylamino)pyrimidine + H+ + NADPH => 2,5-diamino-6-(5-phosphono)ribitylamino-4(3H)-pyrimidinone + NADP(+)  (cytoplasm)
   Genes: YALI0D06501g
   Evidence: PMID 9068650
   Note: Reaction included due to orthology and bidirectional BLAST with S. cerevisiae gene, added by getModelFromHomology

9. 2,5-diamino-6-ribitylamino-4(3H)-pyrimidinone 5'-phosphate deaminase, EC 3.5.4.26, 5.4.99.28
   2,5-diamino-6-(5-phosphono)ribitylamino-4(3H)-pyrimidinone + H+ + H2O => 5-amino-6-(5-phosphoribitylamino)uracil + ammonium  (cytoplasm)
   Genes: YALI0F12199g
   Evidence: PMID 9068650
   Note: Reaction included due to orthology and bidirectional BLAST with S. cerevisiae gene, added by getModelFromHomology

10. riboflavin kinase, EC 2.7.1.26
   ATP + riboflavin => ADP + FMN + H+  (mitochondrion)
   Genes: YALI0B01826g
   Note: Reaction included due to orthology with S. cerevisiae gene, added by getModelFromHomology

11. thiamin diphosphatase, EC 3.1.3.2
   2 H2O + TDP => H+ + 2 phosphate + thiamine  (extracellular)
   Genes: YALI0C06930g
   Note: Reaction curated in iYali4.0

12. thiamin phosphatase, EC 3.1.3.2
   H2O + TMP => phosphate + thiamine  (extracellular)
   Genes: YALI0C06930g
   Note: Reaction curated in iYali4.0

Genes: YALI0F12199g, YALI0D06501g, YALI0B08965g, YALI0C06930g, YALI0D25564g, YALI0E02288g, YALI0B01826g, YALI0A12045g, YALI0C01111g